# Cardiolipin Biosynthesis CL(i-12:0/21:0/21:0/i-22:0) (SMP0339042)

Organism: Mus musculus
Category: Metabolite Pathway / Metabolic

## Description
Cardiolipin (CL) is an important component of the inner mitochondrial membrane where it constitutes about 20% of the total lipid composition. It is essential for the optimal function of numerous enzymes that are involved in mitochondrial energy metabolism (Wikipedia). Cardiolipin biosynthesis occurs mainly in the mitochondria, but there also exists an alternative synthesis route for CDP-diacylglycerol that takes place in the endoplasmic reticulum. This second route may supplement this pathway. All membrane-localized enzymes are coloured dark green in the image. First, dihydroxyacetone phosphate (or glycerone phosphate) from glycolysis is used by the cytosolic enzyme glycerol-3-phosphate dehydrogenase [NAD(+)] to synthesize sn-glycerol 3-phosphate. Second, the mitochondrial outer membrane enzyme glycerol-3-phosphate acyltransferase esterifies an acyl-group to the sn-1 position of sn-glycerol 3-phosphate to form 1-acyl-sn-glycerol 3-phosphate (lysophosphatidic acid or LPA). Third, the enzyme 1-acyl-sn-glycerol-3-phosphate acyltransferase converts LPA into phosphatidic acid (PA or 1,2-diacyl-sn-glycerol 3-phosphate) by esterifying an acyl-group to the sn-2 position of the glycerol backbone. PA is then transferred to the inner mitochondrial membrane to continue cardiolipin synthesis. Fourth, magnesium-dependent phosphatidate cytidylyltransferase catalyzes the conversion of PA into CDP-diacylglycerol. Fifth, CDP-diacylglycerol--glycerol-3-phosphate 3-phosphatidyltransferase synthesizes phosphatidylglycerophosphate (PGP). Sixth, phosphatidylglycerophosphatase and protein-tyrosine phosphatase dephosphorylates PGP to form phosphatidylglycerol (PG). Last, cardiolipin synthase catalyzes the synthesis of cardiolipin by transferring a phosphatidyl group from a second CDP-diacylglycerol to PG. It requires a divalent metal cation cofactor.

## References
PMID 3027100, PMID 3755721, PMID 3015943, PMID 1721057, PMID 16682971, PMID 16141072